SRR9220658.asm1 (Gibbons-Lab/2021_microbiome_course_data): Nicotinate and nicotinamide metabolism
Organism: an organism or community that the file does not name
3 reactions and 2 genes.
The model file names no subsystems; reactions are grouped by the subsystem or pathway that their identifiers have in BiGG, VMH, KEGG or MetaCyc, so a group may be only a fragment of its pathway.

1. L-aspartate oxidase, EC 1.4.1.21
   L-Aspartate + NAD+ => 2 H+ + Iminoaspartate + NADH  (cytosol)
   Genes: k141_1_126

2. L-aspartate oxidase, EC 1.4.1.21
   L-Aspartate + NADP+ => 2 H+ + Iminoaspartate + NADPH  (cytosol)
   Genes: k141_1_126

3. NAPRTase (rev), EC 2.4.2.11
   H+ + Nicotinate + 5-Phospho-alpha-D-ribose 1-diphosphate <=> Nicotinate D-ribonucleotide + Diphosphate  (cytosol)
   Genes: k141_209_133